AGORA2 Staphylococcus aureus M0562: genome-scale metabolic model of Staphylococcus aureus M0562 (version 2.01)
AGORA2 reconstructs the metabolism of human-associated microbes: drafts from KBase/ModelSEED refined with the DEMETER pipeline (Heinken et al. 2023, PMID 36658342).

The model has 1407 reactions, 1171 metabolites and 825 genes. Metabolites by compartment: cytosol 1005, extracellular space 166.

Subsystems (reactions, genes):
- Transport, extracellular: 190, 146
- Exchange/demand reaction: 183, 111
- Glycerophospholipid metabolism: 160, 22
- Fatty acid synthesis: 124, 11
- Cell wall biosynthesis: 74, 31
- Nucleotide interconversion: 67, 30
- Valine, leucine, and isoleucine metabolism: 33, 26
- Glycolysis/gluconeogenesis: 33, 33
- Ubiquinone and other terpenoid-quinone biosynthesis: 24, 12
- Arginine and proline metabolism: 24, 26
- Folate metabolism: 24, 18
- Pyrimidine synthesis: 23, 14
- Pyruvate metabolism: 22, 26
- Glycine, serine, alanine, and threonine metabolism: 22, 23
- Citric acid cycle: 21, 21
- Pentose phosphate pathway: 20, 19
- Methionine and cysteine metabolism: 19, 20
- Peptide metabolism: 18, 3
- Histidine metabolism: 17, 16
- Vitamin B2 metabolism: 14, 13
- Aminosugar metabolism: 13, 16
- Reactions with no subsystem: 13, 19
- Thiamine metabolism: 12, 9
- Vitamin B12 metabolism: 11, 3
- CoA synthesis: 11, 10
- Purine synthesis: 11, 12
- Phenylalanine metabolism: 11, 11
- Purine catabolism: 10, 9
- Heme synthesis: 10, 10
- Pyrimidine catabolism: 10, 4
- NAD metabolism: 10, 8
- Galactose metabolism: 9, 8
- Tryptophan metabolism: 9, 14
- Fatty acid oxidation: 9, 8
- Lysine metabolism: 8, 8
- Alanine and aspartate metabolism: 8, 8
- Terpenoid backbone biosynthesis: 8, 5
- Drug metabolism: 7, 4
- Glutamate metabolism: 7, 8
- Glyoxylate and dicarboxylate metabolism: 7, 9
- Glutathione metabolism: 6, 4
- Urea cycle: 6, 7
- Cholesterol metabolism: 6, 5
- Fructose and mannose metabolism: 6, 6
- Propanoate metabolism: 5, 7
- Butanoate metabolism: 5, 5
- Squalene and cholesterol synthesis: 5, 5
- Starch and sucrose metabolism: 5, 3
- Unassigned: 5, 4
- Beta-alanine metabolism: 4, 3
- Nucleotide salvage pathway: 4, 4
- Biotin metabolism: 4, 5
- Pentose and glucuronate interconversions: 3, 3
- Tetrahydrobiopterin metabolism: 3, 2
- Naphthalene degradation: 3, 1
- Inositol phosphate metabolism: 3, 1
- Tyrosine metabolism: 3, 4
- ROS detoxification: 3, 8
- Polycyclic aromatic hydrocarbon degradation: 2, 1
- Vitamin B6 metabolism: 2, 3
- Aminobenzoate degradation: 2, 2
- Methane metabolism: 2, 2
- Oxidative phosphorylation: 2, 5
- tRNA Charging: 2, 2
- Nitrogen metabolism: 2, 1
- Sulfur metabolism: 2, 4
- Benzoate degradation: 1, 1
- Miscellaneous: 1, 0
- Selenoamino acid metabolism: 1, 1
- Biosynthesis of siderophore group nonribosomal peptides: 1, 1
- Lipoate metabolism: 1, 2
- Others: 1, 1